A KEGG organism pathway
Organism: Corynebacterium guangdongense (Prokaryotes > Bacteria > Actinomycetota > Corynebacterium)
Projected from a reference pathway through KEGG orthologs, so not all of it need apply to this organism.

[Reaction sequence 1]
(1) Acetyl-[acyl-carrier protein] + Malonyl-[acyl-carrier protein] => Acetoacetyl-[acp]. Acetyl-[acyl-carrier protein] + Malonyl-[acyl-carrier protein] <=> Acetoacetyl-[acp] + CO2 + Acyl-carrier protein (R04355, EC 2.3.1.-). Catalysed by fatty acid synthase, bacteria type: eryA (CGUA_01910).
(2) Acetoacetyl-[acp] => (3R)-3-Hydroxybutanoyl-[acyl-carrier protein]. (3R)-3-Hydroxybutanoyl-[acyl-carrier protein] + NADP+ <=> Acetoacetyl-[acp] + NADPH + H+ (R04533, EC 1.1.1.100, 2.3.1.-). Catalysed by 3-oxoacyl-[acyl-carrier protein] reductase: ped (CGUA_03165), fabG7 (CGUA_08265); fatty acid synthase, bacteria type: eryA.
(3) (3R)-3-Hydroxybutanoyl-[acyl-carrier protein] => But-2-enoyl-[acyl-carrier protein]. (3R)-3-Hydroxybutanoyl-[acyl-carrier protein] <=> But-2-enoyl-[acyl-carrier protein] + H2O (R04428, EC 2.3.1.-). Catalysed by fatty acid synthase, bacteria type: eryA.
(4) But-2-enoyl-[acyl-carrier protein] => Butyryl-[acp]. Butyryl-[acp] + NAD+ <=> But-2-enoyl-[acyl-carrier protein] + NADH + H+ (R04429, EC 2.3.1.-). Catalysed by fatty acid synthase, bacteria type: eryA.
(5) Butyryl-[acp] + Malonyl-[acyl-carrier protein] => 3-Oxohexanoyl-[acp]. Butyryl-[acp] + Malonyl-[acyl-carrier protein] <=> 3-Oxohexanoyl-[acp] + CO2 + Acyl-carrier protein (R04952, EC 2.3.1.-). Catalysed by fatty acid synthase, bacteria type: eryA.
(6) 3-Oxohexanoyl-[acp] => (3R)-3-Hydroxyhexanoyl-[acyl-carrier protein]. (3R)-3-Hydroxyhexanoyl-[acyl-carrier protein] + NADP+ <=> 3-Oxohexanoyl-[acp] + NADPH + H+ (R04953, EC 1.1.1.100, 2.3.1.-). Catalysed by 3-oxoacyl-[acyl-carrier protein] reductase: ped, fabG7; fatty acid synthase, bacteria type: eryA.
(7) (3R)-3-Hydroxyhexanoyl-[acyl-carrier protein] => trans-Hex-2-enoyl-[acp]. (3R)-3-Hydroxyhexanoyl-[acyl-carrier protein] <=> trans-Hex-2-enoyl-[acp] + H2O (R04954, EC 2.3.1.-). Catalysed by fatty acid synthase, bacteria type: eryA.
(8) trans-Hex-2-enoyl-[acp] => Hexanoyl-[acp]. Hexanoyl-[acp] + NAD+ <=> trans-Hex-2-enoyl-[acp] + NADH + H+ (R04955, EC 2.3.1.-). Catalysed by fatty acid synthase, bacteria type: eryA.
(9) Hexanoyl-[acp] + Malonyl-[acyl-carrier protein] => 3-Oxooctanoyl-[acp]. Hexanoyl-[acp] + Malonyl-[acyl-carrier protein] <=> 3-Oxooctanoyl-[acp] + CO2 + Acyl-carrier protein (R04957, EC 2.3.1.-). Catalysed by fatty acid synthase, bacteria type: eryA.
(10) 3-Oxooctanoyl-[acp] => (3R)-3-Hydroxyoctanoyl-[acyl-carrier protein]. (3R)-3-Hydroxyoctanoyl-[acyl-carrier protein] + NADP+ <=> 3-Oxooctanoyl-[acp] + NADPH + H+ (R04536, EC 1.1.1.100, 2.3.1.-). Catalysed by 3-oxoacyl-[acyl-carrier protein] reductase: ped, fabG7; fatty acid synthase, bacteria type: eryA.
(11) (3R)-3-Hydroxyoctanoyl-[acyl-carrier protein] => trans-Oct-2-enoyl-[acp]. (3R)-3-Hydroxyoctanoyl-[acyl-carrier protein] <=> trans-Oct-2-enoyl-[acp] + H2O (R04537, EC 2.3.1.-). Catalysed by fatty acid synthase, bacteria type: eryA.
(12) trans-Oct-2-enoyl-[acp] => Octanoyl-[acp]. Octanoyl-[acp] + NAD+ <=> trans-Oct-2-enoyl-[acp] + NADH + H+ (R04958, EC 2.3.1.-). Catalysed by fatty acid synthase, bacteria type: eryA.
(13) Octanoyl-[acp] + Malonyl-[acyl-carrier protein] => 3-Oxodecanoyl-[acp]. Octanoyl-[acp] + Malonyl-[acyl-carrier protein] <=> 3-Oxodecanoyl-[acp] + CO2 + Acyl-carrier protein (R04960, EC 2.3.1.-). Catalysed by fatty acid synthase, bacteria type: eryA.
(14) 3-Oxodecanoyl-[acp] => (3R)-3-Hydroxydecanoyl-[acyl-carrier protein]. (3R)-3-Hydroxydecanoyl-[acyl-carrier protein] + NADP+ <=> 3-Oxodecanoyl-[acp] + NADPH (R04534, EC 1.1.1.100, 2.3.1.-). Catalysed by 3-oxoacyl-[acyl-carrier protein] reductase: ped, fabG7; fatty acid synthase, bacteria type: eryA.
(15) (3R)-3-Hydroxydecanoyl-[acyl-carrier protein] => trans-Dec-2-enoyl-[acp]. (3R)-3-Hydroxydecanoyl-[acyl-carrier protein] <=> trans-Dec-2-enoyl-[acp] + H2O (R04535, EC 2.3.1.-). Catalysed by fatty acid synthase, bacteria type: eryA.
(16) trans-Dec-2-enoyl-[acp] => Decanoyl-[acp]. Decanoyl-[acp] + NAD+ <=> trans-Dec-2-enoyl-[acp] + NADH + H+ (R04961, EC 2.3.1.-). Catalysed by fatty acid synthase, bacteria type: eryA.
(17) Decanoyl-[acp] + Malonyl-[acyl-carrier protein] => 3-Oxododecanoyl-[acp]. Decanoyl-[acp] + Malonyl-[acyl-carrier protein] <=> 3-Oxododecanoyl-[acp] + CO2 + Acyl-carrier protein (R04963, EC 2.3.1.-). Catalysed by fatty acid synthase, bacteria type: eryA.
(18) 3-Oxododecanoyl-[acp] => (3R)-3-Hydroxydodecanoyl-[acyl-carrier protein]. (3R)-3-Hydroxydodecanoyl-[acyl-carrier protein] + NADP+ <=> 3-Oxododecanoyl-[acp] + NADPH + H+ (R04964, EC 1.1.1.100, 2.3.1.-). Catalysed by 3-oxoacyl-[acyl-carrier protein] reductase: ped, fabG7; fatty acid synthase, bacteria type: eryA.
(19) (3R)-3-Hydroxydodecanoyl-[acyl-carrier protein] => trans-Dodec-2-enoyl-[acp]. (3R)-3-Hydroxydodecanoyl-[acyl-carrier protein] <=> trans-Dodec-2-enoyl-[acp] + H2O (R04965, EC 2.3.1.-). Catalysed by fatty acid synthase, bacteria type: eryA.
(20) trans-Dodec-2-enoyl-[acp] => Dodecanoyl-[acyl-carrier protein]. Dodecanoyl-[acyl-carrier protein] + NAD+ <=> trans-Dodec-2-enoyl-[acp] + NADH + H+ (R04724, EC 2.3.1.-). Catalysed by fatty acid synthase, bacteria type: eryA.
(21) Dodecanoyl-[acyl-carrier protein] + Malonyl-[acyl-carrier protein] => 3-Oxotetradecanoyl-[acp]. Dodecanoyl-[acyl-carrier protein] + Malonyl-[acyl-carrier protein] <=> 3-Oxotetradecanoyl-[acp] + CO2 + Acyl-carrier protein (R04726, EC 2.3.1.-). Catalysed by fatty acid synthase, bacteria type: eryA.
(22) 3-Oxotetradecanoyl-[acp] => (3R)-3-Hydroxytetradecanoyl-[acyl-carrier protein]. (3R)-3-Hydroxytetradecanoyl-[acyl-carrier protein] + NADP+ <=> 3-Oxotetradecanoyl-[acp] + NADPH + H+ (R04566, EC 1.1.1.100, 2.3.1.-). Catalysed by 3-oxoacyl-[acyl-carrier protein] reductase: ped, fabG7; fatty acid synthase, bacteria type: eryA.
(23) (3R)-3-Hydroxytetradecanoyl-[acyl-carrier protein] => trans-Tetradec-2-enoyl-[acp]. (3R)-3-Hydroxytetradecanoyl-[acyl-carrier protein] <=> trans-Tetradec-2-enoyl-[acp] + H2O (R04568, EC 2.3.1.-). Catalysed by fatty acid synthase, bacteria type: eryA.
(24) trans-Tetradec-2-enoyl-[acp] => Tetradecanoyl-[acp]. Tetradecanoyl-[acp] + NAD+ <=> trans-Tetradec-2-enoyl-[acp] + NADH + H+ (R04966, EC 2.3.1.-). Catalysed by fatty acid synthase, bacteria type: eryA.
(25) Tetradecanoyl-[acp] + Malonyl-[acyl-carrier protein] => 3-Oxohexadecanoyl-[acp]. Tetradecanoyl-[acp] + Malonyl-[acyl-carrier protein] <=> 3-Oxohexadecanoyl-[acp] + CO2 + Acyl-carrier protein (R04968, EC 2.3.1.-). Catalysed by fatty acid synthase, bacteria type: eryA.
(26) 3-Oxohexadecanoyl-[acp] => (3R)-3-Hydroxypalmitoyl-[acyl-carrier protein]. (3R)-3-Hydroxypalmitoyl-[acyl-carrier protein] + NADP+ <=> 3-Oxohexadecanoyl-[acp] + NADPH + H+ (R04543, EC 1.1.1.100, 2.3.1.-). Catalysed by 3-oxoacyl-[acyl-carrier protein] reductase: ped, fabG7; fatty acid synthase, bacteria type: eryA.
(27) (3R)-3-Hydroxypalmitoyl-[acyl-carrier protein] => trans-Hexadec-2-enoyl-[acp]. (3R)-3-Hydroxypalmitoyl-[acyl-carrier protein] <=> trans-Hexadec-2-enoyl-[acp] + H2O (R04544, EC 2.3.1.-). Catalysed by fatty acid synthase, bacteria type: eryA.
(28) trans-Hexadec-2-enoyl-[acp] => Hexadecanoyl-[acp]. Hexadecanoyl-[acp] + NAD+ <=> trans-Hexadec-2-enoyl-[acp] + NADH + H+ (R04969, EC 2.3.1.-). Catalysed by fatty acid synthase, bacteria type: eryA.

[Reaction sequence 2 (genes listed for only part of it)]
(1) Palmitoyl-CoA => trans-Hexadec-2-enoyl-CoA. Palmitoyl-CoA + FAD <=> trans-Hexadec-2-enoyl-CoA + FADH2 (R01279, EC 1.3.3.6). Catalysed by acyl-CoA oxidase: mmgC2 (CGUA_08255).
(2) trans-Hexadec-2-enoyl-CoA <=> (S)-3-Hydroxyhexadecanoyl-CoA. (S)-3-Hydroxyhexadecanoyl-CoA <=> trans-Hexadec-2-enoyl-CoA + H2O (R04738, EC 4.2.1.17). Catalysed by enoyl-CoA hydratase: echA2 (CGUA_01825).
(3) (S)-3-Hydroxyhexadecanoyl-CoA <=> 3-Oxopalmitoyl-CoA. (S)-3-Hydroxyhexadecanoyl-CoA + NAD+ <=> 3-Oxopalmitoyl-CoA + NADH + H+ (R04737, EC 1.1.1.35). Catalysed by 3-hydroxyacyl-CoA dehydrogenase: fadN (CGUA_04395).
(4) 3-Oxopalmitoyl-CoA <=> Tetradecanoyl-CoA + Acetyl-CoA. Reaction R03991. No gene is listed for this step.
(5) Tetradecanoyl-CoA => trans-Tetradec-2-enoyl-CoA. Tetradecanoyl-CoA + FAD <=> trans-Tetradec-2-enoyl-CoA + FADH2 (R03990, EC 1.3.3.6). Catalysed by acyl-CoA oxidase: mmgC2.
(6) trans-Tetradec-2-enoyl-CoA <=> (S)-3-Hydroxytetradecanoyl-CoA. (S)-3-Hydroxytetradecanoyl-CoA <=> trans-Tetradec-2-enoyl-CoA + H2O (R04740, EC 4.2.1.17). Catalysed by enoyl-CoA hydratase: echA2.
(7) (S)-3-Hydroxytetradecanoyl-CoA <=> 3-Oxotetradecanoyl-CoA. (S)-3-Hydroxytetradecanoyl-CoA + NAD+ <=> 3-Oxotetradecanoyl-CoA + NADH (R04739, EC 1.1.1.35). Catalysed by 3-hydroxyacyl-CoA dehydrogenase: fadN.
(8) 3-Oxotetradecanoyl-CoA <=> Lauroyl-CoA + Acetyl-CoA. Reaction R03858. No gene is listed for this step.
(9) Lauroyl-CoA => 2-trans-Dodecenoyl-CoA. Lauroyl-CoA + FAD <=> 2-trans-Dodecenoyl-CoA + FADH2 (R03857, EC 1.3.3.6). Catalysed by acyl-CoA oxidase: mmgC2.
(10) 2-trans-Dodecenoyl-CoA <=> (S)-3-Hydroxydodecanoyl-CoA. (S)-3-Hydroxydodecanoyl-CoA <=> 2-trans-Dodecenoyl-CoA + H2O (R04170, EC 4.2.1.17). Catalysed by enoyl-CoA hydratase: echA2.
(11) (S)-3-Hydroxydodecanoyl-CoA <=> 3-Oxododecanoyl-CoA. (S)-3-Hydroxydodecanoyl-CoA + NAD+ <=> 3-Oxododecanoyl-CoA + NADH + H+ (R04741, EC 1.1.1.35). Catalysed by 3-hydroxyacyl-CoA dehydrogenase: fadN.
(12) 3-Oxododecanoyl-CoA <=> Decanoyl-CoA + Acetyl-CoA. Reaction R04742. No gene is listed for this step.
(13) Decanoyl-CoA => trans-Dec-2-enoyl-CoA. Decanoyl-CoA + FAD <=> trans-Dec-2-enoyl-CoA + FADH2 (R04754, EC 1.3.3.6). Catalysed by acyl-CoA oxidase: mmgC2.
(14) trans-Dec-2-enoyl-CoA <=> (S)-Hydroxydecanoyl-CoA. (S)-Hydroxydecanoyl-CoA <=> trans-Dec-2-enoyl-CoA + H2O (R04744, EC 4.2.1.17). Catalysed by enoyl-CoA hydratase: echA2.
(15) (S)-Hydroxydecanoyl-CoA <=> 3-Oxodecanoyl-CoA. (S)-Hydroxydecanoyl-CoA + NAD+ <=> 3-Oxodecanoyl-CoA + NADH + H+ (R04743, EC 1.1.1.35). Catalysed by 3-hydroxyacyl-CoA dehydrogenase: fadN.
(16) 3-Oxodecanoyl-CoA <=> Octanoyl-CoA + Acetyl-CoA. Reaction R03778. No gene is listed for this step.
(17) Octanoyl-CoA => trans-Oct-2-enoyl-CoA. Octanoyl-CoA + FAD <=> trans-Oct-2-enoyl-CoA + FADH2 (R03777, EC 1.3.3.6). Catalysed by acyl-CoA oxidase: mmgC2.
(18) trans-Oct-2-enoyl-CoA <=> (S)-3-Hydroxyoctanoyl-CoA. (S)-3-Hydroxyoctanoyl-CoA <=> trans-Oct-2-enoyl-CoA + H2O (R04746, EC 4.2.1.17). Catalysed by enoyl-CoA hydratase: echA2.
(19) (S)-3-Hydroxyoctanoyl-CoA <=> 3-Oxooctanoyl-CoA. (S)-3-Hydroxyoctanoyl-CoA + NAD+ <=> 3-Oxooctanoyl-CoA + NADH + H+ (R04745, EC 1.1.1.35). Catalysed by 3-hydroxyacyl-CoA dehydrogenase: fadN.
(20) 3-Oxooctanoyl-CoA <=> Hexanoyl-CoA + Acetyl-CoA. Reaction R04747. No gene is listed for this step.
(21) Hexanoyl-CoA => trans-Hex-2-enoyl-CoA. Hexanoyl-CoA + FAD <=> trans-Hex-2-enoyl-CoA + FADH2 (R04751, EC 1.3.3.6). Catalysed by acyl-CoA oxidase: mmgC2.
(22) trans-Hex-2-enoyl-CoA <=> (S)-Hydroxyhexanoyl-CoA. (S)-Hydroxyhexanoyl-CoA <=> trans-Hex-2-enoyl-CoA + H2O (R04749, EC 4.2.1.17). Catalysed by enoyl-CoA hydratase: echA2.
(23) (S)-Hydroxyhexanoyl-CoA <=> 3-Oxohexanoyl-CoA. (S)-Hydroxyhexanoyl-CoA + NAD+ <=> 3-Oxohexanoyl-CoA + NADH + H+ (R04748, EC 1.1.1.35). Catalysed by 3-hydroxyacyl-CoA dehydrogenase: fadN.
(24) 3-Oxohexanoyl-CoA <=> Butanoyl-CoA + Acetyl-CoA. Acetyl-CoA + Butanoyl-CoA <=> CoA + 3-Oxohexanoyl-CoA (R01177, EC 2.3.1.9). Catalysed by acetyl-CoA C-acetyltransferase: bktB (CGUA_01830), fadI (CGUA_08260), pcaF2 (CGUA_10335).
(25) Butanoyl-CoA <=> Crotonoyl-CoA. Butanoyl-CoA + FAD <=> FADH2 + Crotonoyl-CoA (R01175, EC 1.3.3.6). Catalysed by acyl-CoA oxidase: mmgC2.
(26) Crotonoyl-CoA <=> (S)-3-Hydroxybutanoyl-CoA. (S)-3-Hydroxybutanoyl-CoA <=> Crotonoyl-CoA + H2O (R03026, EC 4.2.1.17). Catalysed by enoyl-CoA hydratase: echA2.
(27) (S)-3-Hydroxybutanoyl-CoA <=> Acetoacetyl-CoA. (S)-3-Hydroxybutanoyl-CoA + NAD+ <=> Acetoacetyl-CoA + NADH + H+ (R01975, EC 1.1.1.35). Catalysed by 3-hydroxyacyl-CoA dehydrogenase: fadN.
(28) Acetoacetyl-CoA <=> Acetyl-CoA. 2 Acetyl-CoA <=> CoA + Acetoacetyl-CoA (R00238, EC 2.3.1.9). Catalysed by acetyl-CoA C-acetyltransferase: bktB, fadI, pcaF2.

[Reaction sequence 3]
(1) Acetyl-CoA => Malonyl-CoA. ATP + Acetyl-CoA + HCO3- <=> ADP + Orthophosphate + Malonyl-CoA (R00742, EC 6.4.1.2). Catalysed by acetyl-CoA/propionyl-CoA/long-chain acyl-CoA carboxylase, biotin carboxylase, biotin carboxyl carrier protein: accA1 (CGUA_03205).
(2) Malonyl-CoA => Malonyl-[acyl-carrier protein]. Malonyl-CoA + Acyl-carrier protein <=> CoA + Malonyl-[acyl-carrier protein] (R01626, EC 2.3.1.-). Catalysed by fatty acid synthase, bacteria type: eryA.
(3) From the substrate of step 1: Acetyl-CoA => Acetyl-[acyl-carrier protein]. Acetyl-CoA + Acyl-carrier protein <=> CoA + Acetyl-[acyl-carrier protein] (R01624, EC 2.3.1.-). Catalysed by fatty acid synthase, bacteria type: eryA.
(4) Acetyl-[acyl-carrier protein] + Malonyl-[acyl-carrier protein] => Acetoacetyl-[acp]. Reaction R04355 (eryA), as in step 1 of reaction sequence 1.

[Further reactions]
(6Z,9Z,12Z,15Z,18Z,21Z)-Tetracosahexaenoyl-CoA => (2E,6Z,9Z,12Z,15Z,18Z,21Z)-Tetracosaheptaenoyl-CoA. (6Z,9Z,12Z,15Z,18Z,21Z)-Tetracosahexaenoyl-CoA + Oxygen <=> (2E,6Z,9Z,12Z,15Z,18Z,21Z)-Tetracosaheptaenoyl-CoA + Hydrogen peroxide (R07934, EC 1.3.3.6). Catalysed by acyl-CoA oxidase: mmgC2.
(6Z,9Z,12Z,15Z,18Z)-Tetracosapentaenoyl-CoA => (2E,6Z,9Z,12Z,15Z,18Z)-Tetracosahexaenoyl-CoA. (6Z,9Z,12Z,15Z,18Z)-Tetracosapentaenoyl-CoA + Oxygen <=> (2E,6Z,9Z,12Z,15Z,18Z)-Tetracosahexaenoyl-CoA + Hydrogen peroxide (R07950, EC 1.3.3.6). Catalysed by acyl-CoA oxidase: mmgC2.
Hexadecanoic acid => Palmitoyl-CoA. ATP + Hexadecanoic acid + CoA <=> AMP + Palmitoyl-CoA + Diphosphate (R01280, EC 6.2.1.3). Catalysed by long-chain-fatty-acid---CoA ligase: fadD (CGUA_01945), CGUA_09925.
Hexadecanoyl-[acp] => 3-Oxostearoyl-[acp]. Hexadecanoyl-[acp] + Malonyl-[acyl-carrier protein] <=> 3-Oxostearoyl-[acp] + Acyl-carrier protein + CO2 (R07762, EC 2.3.1.-). Catalysed by fatty acid synthase, bacteria type: eryA.
3-Oxostearoyl-[acp] => (3R)-3-Hydroxyoctadecanoyl-[acyl-carrier protein]. 3-Oxostearoyl-[acp] + NADPH + H+ <=> (3R)-3-Hydroxyoctadecanoyl-[acyl-carrier protein] + NADP+ (R07763, EC 1.1.1.100, 2.3.1.-). Catalysed by 3-oxoacyl-[acyl-carrier protein] reductase: ped, fabG7; fatty acid synthase, bacteria type: eryA.
(3R)-3-Hydroxyoctadecanoyl-[acyl-carrier protein] => (2E)-Octadecenoyl-[acp]. (3R)-3-Hydroxyoctadecanoyl-[acyl-carrier protein] <=> (2E)-Octadecenoyl-[acp] + H2O (R07764, EC 2.3.1.-). Catalysed by fatty acid synthase, bacteria type: eryA.
(2E)-Octadecenoyl-[acp] => Octadecanoyl-[acyl-carrier protein]. (2E)-Octadecenoyl-[acp] + NADH + H+ <=> Octadecanoyl-[acyl-carrier protein] + NAD+ (R07765, EC 2.3.1.-). Catalysed by fatty acid synthase, bacteria type: eryA.
Hexadecanoyl-[acp] => Palmitoyl-CoA. Hexadecanoyl-[acp] + CoA <=> Palmitoyl-CoA + Acyl-carrier protein (R10700, EC 2.3.1.-). Catalysed by fatty acid synthase, bacteria type: eryA.

Name of this pathway: Fatty acid metabolism - Corynebacterium guangdongense
KEGG pathway cgf01212
Class: Pathway map

[Modules complete in this genome]
beta-Oxidation, acyl-CoA synthesis (M00086)
Fatty acid biosynthesis, elongation (M00083)
